Cysteine and methionine metabolism in Escherichia coli O157:H7 str. EC4024
Subsystem of Escherichia_8 (cgj-tang/MAMBO_MCMC_run), a genome-scale metabolic model of Escherichia coli O157:H7 str. EC4024. It holds 20 reactions and 20 genes.
The model file names no subsystems; reactions are grouped by the subsystem or pathway that their identifiers have in BiGG, VMH, KEGG or MetaCyc, so a group may be only a fragment of its pathway.

- Acetyl-CoA + L-Serine → CoA + O-Acetyl-L-serine in the cytosol_0. acetyl CoA L serine O acetyltransferase (EC 2.3.1.30), encoded by fig|444454.5.peg.3585.
- H2S + O-Acetyl-L-serine → Acetate + L-Cysteine in the cytosol_0. O3 acetyl L serine hydrogen sulfide 2 amino 2 carboxyethyltransferase (EC 2.5.1.47, 2.5.1.65), encoded by (fig|444454.5.peg.2304) or (fig|444454.5.peg.2310).
- L-Cysteine + O-Acetyl-L-homoserine ⇌ Acetate + H+ + Cystathionine in the cytosol_0. O-Acetyl-L-homoserine succinate-lyase (adding cysteine) (EC 2.5.1.48), encoded by fig|444454.5.peg.3976.
- H2O + L-Cysteine → NH3 + Pyruvate + H+ + H2S in the cytosol_0. L Cysteine hydrogen sulfide lyase deaminating pyruvate forming (EC 4.1.99.1, 4.4.1.1, 4.4.1.28), encoded by fig|444454.5.peg.2940.
- Sulfite + Mercaptopyruvate ⇌ Pyruvate + H2S2O3 in the cytosol_0. 3-Mercaptopyruvate:cyanide sulfurtransferase (EC 2.8.1.2), encoded by fig|444454.5.peg.5344.
- 3-Sulfolactate ⇌ Pyruvate + Sulfite in the cytosol_0. 3-sulfolactate bisulfite-lyase (EC 4.4.1.24), encoded by fig|444454.5.peg.6254.
- Homocysteine + 5-Methyltetrahydropteroyltri-L-glutamate ⇌ L-Methionine + Tetrahydropteroyltri-L-glutamate in the cytosol_0. 5 Methyltetrahydropteroyltri L glutamate L homocysteine S methyltransferase (EC 2.1.1.14), encoded by fig|444454.5.peg.3851.
- S-Adenosyl-L-methionine + Homocysteine ⇌ S-Adenosyl-homocysteine + L-Methionine + H+ in the cytosol_0. S-Adenosyl-L-methionine:L-homocysteine S-methyltransferase (EC 2.1.1.10), encoded by fig|444454.5.peg.477.
- H2O + S-Adenosyl-homocysteine ⇌ Adenine + S-Ribosylhomocysteine in the cytosol_0. S-Adenosyl-L-homocysteine homocysteinylribohydrolase (EC 3.2.2.9), encoded by (fig|444454.5.peg.4627) and (fig|444454.5.peg.4627).
- H2O + 5-Methylthioadenosine ⇌ Adenine + 5-Methylthio-D-ribose in the cytosol_0. Methylthioadenosine methylthioribohydrolase (EC 3.2.2.16, 3.2.2.9), encoded by (fig|444454.5.peg.4627) and (fig|444454.5.peg.4627).
- H2O + ATP + L-Methionine → Phosphate + PPi + S-Adenosyl-L-methionine + H+ in the cytosol_0. ATP L methionine S adenosyltransferase (EC 2.5.1.6), encoded by fig|444454.5.peg.2866.
- S-Adenosyl-L-methionine + H+ → CO2 + S-Adenosylmethioninamine in the cytosol_0. S adenosyl L methionine carboxy lyase 5 deoxy 5 adenosyl3 aminopropylmethylsulfonium forming (EC 4.1.1.50), encoded by fig|444454.5.peg.4586.
- Putrescine + S-Adenosylmethioninamine → H+ + 5-Methylthioadenosine + Spermidine in the cytosol_0. S-Adenosylmethioninamine:putrescine 3-aminopropyltransferase (EC 2.5.1.16), encoded by fig|444454.5.peg.4587.
- H2O + L-Methionine + trdox ⇌ L-Methionine S-oxide + trdrd in the cytosol_0. L-methionine:oxidized-thioredoxin S-oxidoreductase (EC 1.8.4.13, 1.8.4.14), encoded by (fig|444454.5.peg.514) or (fig|444454.5.peg.4287).
- L-Glutamate + 4-methylthio 2-oxobutyrate ⇌ 2-Oxoglutarate + L-Methionine in the cytosol_0. 2-keto-4-methylthiobutyrate transamination (EC 2.6.1.5, 2.6.1.57), encoded by fig|444454.5.peg.5127.
- H2O + L-Methionine ⇌ NH3 + 2-Oxobutyrate + MTTL in the cytosol_0. L methionine methanethiol lyase deaminating2 oxobutanoate forming (EC 4.4.1.11), encoded by fig|444454.5.peg.1434.
- Homocysteine + 5-Methyltetrahydrofolate ⇌ L-Methionine + Tetrahydrofolate in the cytosol_0. 5-Methyltetrahydrofolate:L-homocysteine S-methyltransferase (EC 2.1.1.13), encoded by fig|444454.5.peg.4046.
- NAD + 3-Mercaptolactate ⇌ NADH + H+ + Mercaptopyruvate in the cytosol_0. 3-Mercaptolactate:NAD+ oxidoreductase (EC 1.1.1.27), encoded by fig|444454.5.peg.3583.
- Succinyl-CoA + L-Homoserine → CoA + O-Succinyl-L-homoserine in the cytosol_0. Succinyl-CoA:L-homoserine O-succinyltransferase (EC 2.3.1.46), encoded by fig|444454.5.peg.4039.
- H2O + O-Succinyl-L-homoserine → NH3 + Succinate + H+ + 2-Oxobutyrate in the cytosol_0. O Succinyl L homoserine succinate lyase deaminating 2 oxobutanoate forming (EC 2.5.1.48, 4.3.1.-), encoded by fig|444454.5.peg.3976.